# Cardiolipin Biosynthesis CL(i-13:0/a-15:0/i-12:0/a-15:0) (SMP0055696, PW056613)

Organism: Homo sapiens
Category: Metabolite Pathway / Disease

## Description
Cardiolipin (CL) is an important component of the inner mitochondrial membrane where it constitutes about 20% of the total lipid composition. It is essential for the optimal function of numerous enzymes that are involved in mitochondrial energy metabolism. (Wikipedia) Cardiolipin biosynthesis occurs mainly in the mitochondria, but there also exists an alternative synthesis route for CDP-diacylglycerol that takes place in the endoplasmic reticulum. This second route may supplement this pathway. All membrane-localized enzymes are coloured dark green in the image. First, dihydroxyacetone phosphate (or glycerone phosphate) from glycolysis is used by the cytosolic enzyme glycerol-3-phosphate dehydrogenase [NAD(+)] to synthesize sn-glycerol 3-phosphate. Second, the mitochondrial outer membrane enzyme glycerol-3-phosphate acyltransferase esterifies an acyl-group to the sn-1 position of sn-glycerol 3-phosphate to form 1-acyl-sn-glycerol 3-phosphate (lysophosphatidic acid or LPA). Third, the enzyme 1-acyl-sn-glycerol-3-phosphate acyltransferase converts LPA into phosphatidic acid (PA or 1,2-diacyl-sn-glycerol 3-phosphate) by esterifying an acyl-group to the sn-2 position of the glycerol backbone. PA is then transferred to the inner mitochondrial membrane to continue cardiolipin synthesis. Fourth, magnesium-dependent phosphatidate cytidylyltransferase catalyzes the conversion of PA into CDP-diacylglycerol. Fifth, CDP-diacylglycerol--glycerol-3-phosphate 3-phosphatidyltransferase synthesizes phosphatidylglycerophosphate (PGP). Sixth, phosphatidylglycerophosphatase and protein-tyrosine phosphatase dephosphorylates PGP to form phosphatidylglycerol (PG). Last, cardiolipin synthase catalyzes the synthesis of cardiolipin by transferring a phosphatidyl group from a second CDP-diacylglycerol to PG. It requires a divalent metal cation cofactor. Newly synthesized cardiolipins undergo remodeling, a process carried out by the enzyme tafazzin. A mutated tafazzin gene disrupts this post-synthetic remodeling and causes Barth syndrome (BTHS), an X-linked human disease (PMID: 16973164). BTHS patients seem to lack acyl specificity and consequently, many potential cardiolipin species can exist (PMID: 16226238).

## Proteins
Phosphatidate cytidylyltransferase 2 (CDS2, O95674); Cardiolipin synthase (CRLS1, Q9UJA2); CDP-diacylglycerol--glycerol-3-phosphate 3-phosphatidyltransferase, mitochondrial (PGS1, Q32NB8); Glycerol-3-phosphate acyltransferase 1, mitochondrial (GPAM, Q9HCL2); Glycerol-3-phosphate dehydrogenase [NAD(+)], cytoplasmic (GPD1, P21695); Phosphatidylglycerophosphatase and protein-tyrosine phosphatase 1 (PTPMT1, Q8WUK0); 1-acyl-sn-glycerol-3-phosphate acyltransferase epsilon (AGPAT5, Q9NUQ2)

## Metabolites
Anteisopentadecanoyl-CoA; CDP-DG(i-12:0/a-15:0); CDP-DG(i-13:0/a-15:0); CL(i-13:0/a-15:0/i-12:0/a-15:0); Coenzyme A; Cytidine monophosphate; Cytidine triphosphate; Dihydroxyacetone phosphate; Glycerol 3-phosphate; Hydrogen Ion; Isotridecanoyl-CoA; LPA(i-13:0/0:0); NAD; NADH; PA(i-13:0/a-15:0); PG(i-13:0/a-15:0); PGP(i-13:0/a-15:0); Phosphate; Pyrophosphate; Water

## Reactions and transport
1. NADH + Dihydroxyacetone phosphate + Hydrogen Ion => NAD + Glycerol 3-phosphate; catalysed by Glycerol-3-phosphate dehydrogenase [NAD(+)], cytoplasmic (GPD1)
2. Isotridecanoyl-CoA + Glycerol 3-phosphate => Coenzyme A + LPA(i-13:0/0:0); catalysed by Glycerol-3-phosphate acyltransferase 1, mitochondrial (GPAM)
3. LPA(i-13:0/0:0) + Anteisopentadecanoyl-CoA => Coenzyme A + PA(i-13:0/a-15:0); catalysed by 1-acyl-sn-glycerol-3-phosphate acyltransferase epsilon (AGPAT5)
4. Cytidine triphosphate + PA(i-13:0/a-15:0) => CDP-DG(i-13:0/a-15:0) + Pyrophosphate; catalysed by Phosphatidate cytidylyltransferase 2 (CDS2); EC 2.7.7.41
5. CDP-DG(i-13:0/a-15:0) + Glycerol 3-phosphate => PGP(i-13:0/a-15:0) + Cytidine monophosphate; catalysed by CDP-diacylglycerol--glycerol-3-phosphate 3-phosphatidyltransferase, mitochondrial (PGS1); EC 2.7.8.5
6. PGP(i-13:0/a-15:0) + Water => PG(i-13:0/a-15:0) + Phosphate; catalysed by Phosphatidylglycerophosphatase and protein-tyrosine phosphatase 1 (PTPMT1)
7. CDP-DG(i-12:0/a-15:0) + PG(i-13:0/a-15:0) => Cytidine monophosphate + CL(i-13:0/a-15:0/i-12:0/a-15:0); catalysed by Cardiolipin synthase (CRLS1)

## Linked pathways
Glycolysis via Dihydroxyacetone phosphate

## References
PMID 16678169, PMID 21173190, PMID 22409430, PMID 18238778, PMID 16460752, PMID 24549054, PMID 7772607, PMID 14702039, PMID 17974005